Styrene degradation in Intestinimonas massiliensis (metagenomic species pangenome msp_1012)
Subsystem of Gut microbiome atlas model msp_1012, a genome-scale metabolic model of Intestinimonas massiliensis (metagenomic species pangenome msp_1012). It holds 3 reactions.
The model file names no subsystems; reactions are grouped by the subsystem or pathway that their identifiers have in BiGG, VMH, KEGG or MetaCyc, so a group may be only a fragment of its pathway.

1. AMID5 (rxn03839), EC 3.5.1.4
   H2O + Acrylamide => NH3 + Acrylate  (cytosol)

2. rxn03799, EC 2.8.3.12
   Acetyl-CoA + Acrylate <=> Acetate + Acrylyl-CoA  (cytosol)

3. rxn03798, EC 2.8.3.1
   Acetate + Lactoyl-CoA <=> Acetyl-CoA + L-Lactate  (cytosol)